One subsystem of filtered-Reactions.tbl (DriesClose/Validation-PaRMMoSaHN), a genome-scale metabolic model of an organism or community that the file does not name: 5 reactions and 2 genes.

reaction | equation | compartment | EC | gene rule | PMID
ATP:choline phosphotransferase | ATP + Choline => H+ + ADP + Phosphocholine | cytosol | 2.7.1.32 | EABAIN_04065 | -
CDP-choline:1,2-diacyl-sn-glycerol cholinephosphotransferase | CDPcholine + 1,2-Diacyl-sn-glycerol => H+ + CMP + Lecithin | cytosol | 2.7.8.2, 2.7.8.16 | EABAIN_09780 | -
CDP-choline:1-alkyl-2-acetylglycerol cholinephosphotransferase | CDPcholine + 1-Alkyl-2-acetyl-sn-glycerol <=> H+ + CMP + 2-Acetyl-1-alkyl-sn-glycero-3-phosphocholine | cytosol | 2.7.8.2, 2.7.8.16 | EABAIN_09780 | -
CMP-N-trimethyl-2-aminoethylphosphonate:1,2-diacylglycerol cholinephosphotransferase | 1,2-Diacyl-sn-glycerol + CMP-2-trimethylaminoethylphosphonate <=> H+ + CMP + Diacylglyceryl-2-trimethylaminoethylphosphonate | cytosol | 2.7.8.2, 2.7.8.16 | EABAIN_09780 | -
rxn07266 | CDPcholine + 1-Alkyl-2-acylglycerol <=> H+ + CMP + 1-Radyl-2-acyl-sn-glycero-3-phosphocholine | cytosol | 2.7.8.2, 2.7.8.16 | EABAIN_09780 | -

Subsystem: phosphatidylcholine biosynthesis I